One subsystem of AGORA2 Acinetobacter baumannii WC 348, a genome-scale metabolic model of Acinetobacter baumannii WC 348, version 2.01: 56 reactions and 31 genes.

- AMP + ATP <=> 2 ADP in the cytosol. Adenylate Kinase (EC 2.7.4.3), encoded by 903919.3.649_17.peg.
- AMP + triphosphate(5-) <=> ADP + Diphosphate in the cytosol. adenylate kinase (Inorganic triphosphate) (EC 2.7.4.3), encoded by ACINWC348_RS07990.
- AMP + GTP <=> ADP + GDP in the cytosol. Adentylate Kinase (GTP) (EC 2.7.4.10, 2.7.4.4), encoded by 903919.3.649_17.peg.
- ATP => 3,5-cyclic AMP(1-) + Diphosphate in the cytosol. Adenylate Cyclase (EC 4.6.1.1), encoded by (ACINWC348_RS13275 or ACINWC348_RS19060) or (ACINWC348_RS19060 or ACINWC348_RS13275).
- ADPribose + H2O => AMP + 2 H+ + alpha-D-Ribose 5-phosphate in the cytosol. ADPribose Diphosphatase (EC 3.6.1.13), encoded by ACINWC348_RS16695 or ACINWC348_RS0104595.
- L-aspartate + GTP + IMP => N6-(1,2-Dicarboxyethyl)-AMP + GDP + 2 H+ + phosphate in the cytosol. Adenylosuccinate Synthase (EC 6.3.4.4), encoded by 903919.3.194.peg.
- P(1),P(4)-bis(5-adenosyl) tetraphosphate(4-) + H2O => 2 ADP + 2 H+ in the cytosol. Ap4A hydrolase (EC 3.6.1.41), encoded by ACINWC348_RS08510.
- H2O + adenosine 3,5-bismonophosphate(4-) => AMP + phosphate in the cytosol. 3, 5-Bisphosphate Nucleotidase (EC 3.1.3.7, 3.1.3.97), encoded by ACINWC348_RS13325.
- ATP + CMP <=> ADP + CDP in the cytosol. Cytidylate Kinase (CMP) (EC 2.7.4.14, 2.7.4.25), encoded by ACINWC348_RS13440.
- AMP + CTP <=> ADP + CDP in the cytosol. adenylate kinase (CTP), encoded by 903919.3.649_17.peg.
- ATP + CDP <=> ADP + CTP in the cytosol. Nucleoside-Diphosphate Kinase (ATP:CDP) (EC 2.7.4.6), encoded by ACINWC348_RS14255.
- CTP + H2O + H+ => Ammonium + UTP in the cytosol. dCTP deaminase (EC 3.5.4.13), encoded by ACINWC348_RS06460.
- ATP + Ammonium + UTP => ADP + CTP + 2 H+ + phosphate in the cytosol. CTP Synthase (NH3) (EC 6.3.4.2), encoded by ACINWC348_RS11690.
- ATP + UDP <=> ADP + UTP in the cytosol. Nucleoside-Diphosphate Kinase (ATP:UDP) (EC 2.7.4.6), encoded by 903919.3.1944_16.peg.
- AMP + UTP <=> ADP + UDP in the cytosol. Uridine triphosphate:AMP phosphotransferase (EC 2.7.4.10), encoded by 903919.3.649_17.peg.
- CDP + Reduced thioredoxin => dCDP + H2O + Oxidized thioredoxin in the cytosol. Ribonucleoside-Diphosphate Reductase (CDP) (EC 1.17.4.1), encoded by ACINWC348_RS06255 or ACINWC348_RS06265.
- AMP + dCTP <=> ADP + dCDP in the cytosol. adenylate kinase (dCTP), encoded by 903919.3.649_17.peg.
- ATP + dCMP <=> ADP + dCDP in the cytosol. Cytidylate Kinase (dCMP) (EC 2.7.4.13, 2.7.4.14, 2.7.4.25), encoded by ACINWC348_RS13440.
- ATP + dCDP <=> ADP + dCTP in the cytosol. Nucleoside-Diphosphate Kinase (ATP:dCDP) (EC 2.7.4.6), encoded by ACINWC348_RS14255.
- dCTP + H2O + H+ => dUTP + Ammonium in the cytosol. dCTP deaminase (EC 3.5.4.13), encoded by ACINWC348_RS06460.
- AMP + dUTP <=> ADP + dUDP in the cytosol. adenylate kinase (dUTP), encoded by 903919.3.649_17.peg.
- ATP + dUDP <=> ADP + dUTP in the cytosol. Nucleoside-Diphosphate Kinase (ATP:dUDP) (EC 2.7.4.6), encoded by ACINWC348_RS14255.
- ATP + dGMP <=> ADP + dGDP in the cytosol. Deoxyguanylate Kinase (dGMP:ATP) (EC 2.7.4.12, 2.7.4.13, 2.7.4.8), encoded by ACINWC348_RS10340.
- AMP + dGTP <=> ADP + dGDP in the cytosol. adenylate kinase (dGTP), encoded by 903919.3.649_17.peg.
- ATP + dGDP <=> ADP + dGTP in the cytosol. Nucleoside-Diphosphate Kinase (ATP:dGDP) (EC 2.7.4.6), encoded by ACINWC348_RS14255.
- Deoxyuridine + phosphate <=> 2-Deoxy-D-ribose 1-phosphate + uracil in the cytosol. Deoxyuridine Phosphorylase (EC 2.4.2.1, 2.4.2.2, 2.4.2.3, 2.4.2.4), encoded by ACINWC348_RS09055.
- H2O + Hypoxanthine + NAD+ => H+ + NADH + Xanthine in the cytosol. hypoxanthine dehydrogenase (EC 1.17.1.4), encoded by ACINWC348_RS18570 or ACINWC348_RS18575 or ACINWC348_RS18575.
- phosphate + xanthosine <=> alpha-D-Ribose 1-phosphate + Xanthine in the cytosol. Purine-Nucleoside Phosphorylase (Xanthosine) (EC 2.4.2.-, 2.4.2.1), encoded by ACINWC348_RS09055.
- Adenosine + phosphate <=> Adenine + alpha-D-Ribose 1-phosphate in the cytosol. Purine-Nucleoside Phosphorylase (Adenosine) (EC 2.4.2.1), encoded by ACINWC348_RS09055.
- H2O + IMP + NAD+ => H+ + NADH + Xanthosine 5-phosphate in the cytosol. IMP Dehydrogenase (EC 1.1.1.205), encoded by 903919.3.3321_19.peg.
- ATP + L-glutamine + H2O + Xanthosine 5-phosphate => AMP + L-glutamate + GMP + 2 H+ + Diphosphate in the cytosol. GMP Synthase (EC 6.3.5.2), encoded by 903919.3.981_17.peg.
- ATP + GMP <=> ADP + GDP in the cytosol. Guanylate Kinase (GMP:ATP) (EC 2.7.4.8), encoded by ACINWC348_RS10340.
- dATP + GMP <=> dADP + GDP in the cytosol. guanylate kinase (GMPdATP) (EC 2.7.4.8), encoded by ACINWC348_RS10340.
- AMP + dATP <=> ADP + dADP in the cytosol. adenylate kinase (dATP), encoded by 903919.3.649_17.peg.
- ATP + dADP <=> ADP + dATP in the cytosol. Nucleoside-Diphosphate Kinase (ATP:dADP) (EC 2.7.4.6), encoded by ACINWC348_RS14255.
- ATP + dAMP(2-) <=> ADP + dADP in the cytosol. ATP:AMP Phosphotransferase Ec:2.7.4.11, encoded by ACINWC348_RS07990.
- GMP + H2O => Guanosine + phosphate in the cytosol. 5-Nucleotidase (GMP) (EC 3.1.3.5), encoded by ACINWC348_RS12655.
- H2O + Xanthosine 5-phosphate => phosphate + xanthosine in the cytosol. 5-Nucleotidase (XMP) (EC 3.1.3.5), encoded by ACINWC348_RS12655.
- ATP + GDP <=> ADP + GTP in the cytosol. Nucleoside-Diphosphate Kinase (ATP:GDP) (EC 2.7.4.6), encoded by ACINWC348_RS14255.
- dAMP(2-) + H2O => 2-deoxyadenosine + phosphate in the cytosol. 5-Nucleotidase (dAMP) (EC 3.1.3.5, 3.1.3.89), encoded by ACINWC348_RS12655.
- 2-deoxyadenosine + H2O + H+ => Deoxyinosine + Ammonium in the cytosol. Deoxyadenosine Deaminase (EC 3.5.4.4), encoded by ACINWC348_RS05710 or ACINWC348_RS06110.
- AMP + H2O => Adenosine + phosphate in the cytosol. 5-Nucleotidase (AMP) (EC 3.1.3.5), encoded by ACINWC348_RS12655.
- dGMP + H2O => Deoxyguanosine + phosphate in the cytosol. 5-Nucleotidase (dGMP) (EC 3.1.3.5, 3.1.3.89), encoded by ACINWC348_RS12655.
- H2O + Guanosine 3,5-bis(diphosphate) => GDP + Diphosphate in the cytosol. guanosine-3,5-bis(diphosphate) 3-diphosphatase (EC 3.1.7.2), encoded by ACINWC348_RS10330 or ACINWC348_RS05060.
- ADP + Reduced thioredoxin => dADP + H2O + Oxidized thioredoxin in the cytosol. Ribonucleoside-Diphosphate Reductase (ADP) (EC 1.17.4.1), encoded by ACINWC348_RS06255 or ACINWC348_RS06265.
- GDP + Reduced thioredoxin => dGDP + H2O + Oxidized thioredoxin in the cytosol. Ribonucleoside-Diphosphate Reductase (GDP) (EC 1.17.4.1), encoded by ACINWC348_RS06255 or ACINWC348_RS06265.
- Reduced thioredoxin + UDP => dUDP + H2O + Oxidized thioredoxin in the cytosol. Ribonucleoside-Diphosphate Reductase (UDP) (EC 1.17.4.1), encoded by ACINWC348_RS06255 or ACINWC348_RS06265.
- ATP + H+ + sulfate => 5-adenylyl sulfate(2-) + Diphosphate in the cytosol. Sulfate Adenylyltransferase (EC 2.7.7.4), encoded by 903919.3.625_10.peg or 903919.3.626_9.peg.
- 5-adenylyl sulfate(2-) + ATP => ADP + H+ + Phosphoadenosine phosphosulfate in the cytosol. Adenylyl-Sulfate Kinase (EC 2.7.1.25), encoded by 903919.3.626_9.peg.
- dUMP + 5,10-Methylenetetrahydrofolate => 7,8-Dihydrofolate + dTMP in the cytosol. Thymidylate Synthase (EC 2.1.1.45), encoded by 903919.3.1984_20.peg.
- ATP + dTMP => ADP + dTDP in the cytosol. DTMP Kinase (EC 2.7.4.12, 2.7.4.13, 2.7.4.9), encoded by ACINWC348_RS19355.
- AMP + dTTP <=> ADP + dTDP in the cytosol. adenylate kinase (dTTP), encoded by 903919.3.649_17.peg.
- ATP + dTDP <=> ADP + dTTP in the cytosol. Nucleoside-Diphosphate Kinase (ATP:dTDP) (EC 2.7.4.6), encoded by ACINWC348_RS14255.
- ATP + UMP <=> ADP + UDP in the cytosol. UMP Kinase (EC 2.7.4.14, 2.7.4.22, 2.7.4.4), no gene assigned.
- Cytidine + ITP(3-) => CMP + H+ + IDP(3-) in the cytosol. ITPcytidine 5-phosphotransferase (EC 2.7.4.14), encoded by ACINWC348_RS13440.
- ATP + IDP(3-) <=> ADP + ITP(3-) in the cytosol. Nucleoside-Diphosphate Kinase (ATP:IDP) (EC 2.7.4.6), encoded by ACINWC348_RS14255.

Subsystem: Nucleotide interconversion